Mergem of Model Exported from COBRA Toolbox translated to bigg (mergem v1.1.0) (felipeg210303/GEMcompare): Carbohydrates and related molecules
Organism: an organism or community that the file does not name
10 reactions and 1 gene.
The model file names no subsystems; reactions are grouped by the subsystem or pathway that their identifiers have in BiGG, VMH, KEGG or MetaCyc, so a group may be only a fragment of its pathway.

1. Isomaltulose synthase, EC 5.4.99.11
   Sucrose ⇌ Palatinose  (cytoplasm)
   Genes: GAP

2. Alpha N arabinofuranosidase
   Alpha L Arabinan [cytoplasm] + 3 H2O [extracellular space] → 3 L-Arabinose [extracellular space]

3. Aldehyde dehydrogenase  pentadecanal  NAD
   H2O + Nicotinamide adenine dinucleotide + Pentadecanal → 2 H+ + Nicotinamide adenine dinucleotide - reduced + Pentadecanoate C150 C15H29O2  (cytoplasm)

4. Aldehyde dehydrogenase  hexadecanal  NAD, EC 1.2.1.3, 1.2.1.48, 1.2.1.5
   H2O + Hexadecanal + Nicotinamide adenine dinucleotide → 2 H+ + Hexadecanoate (n-C16:0) + Nicotinamide adenine dinucleotide - reduced  (cytoplasm)

5. Aldehyde dehydrogenase  nonanal  NAD
   H2O + Nicotinamide adenine dinucleotide + Nonanal → 2 H+ + Nicotinamide adenine dinucleotide - reduced + Nonanoate  (cytoplasm)

6. Aldehyde dehydrogenase  decanal  NAD
   Decanal + H2O + Nicotinamide adenine dinucleotide → Decanoate (n-C10:0) + 2 H+ + Nicotinamide adenine dinucleotide - reduced  (cytoplasm)

7. A galactosidase  stachyose, EC 3.2.1.22, 3.2.1.26
   H2O + Stachyose → D-Galactose + Raffinose  (cytoplasm)

8. Quercetin 2 3 dioxygenase, EC 1.13.11.24
   O2 + Quercetin → 2 Protocatechoylphloroglucinolcarboxylate + Carbon monoxide  (cytoplasm)

9. Beta glucosidase  cellobiose, EC 3.2.1.21, 3.2.1.74
   Cellobiose + H2O → 2 D-Glucose  (extracellular space)

10. Beta glucosidase  methyl alpha D glucoside, EC 3.2.1.21
   H2O [extracellular space] + Alpha Methyl D glucoside [cytoplasm] → D-Glucose [extracellular space] + Methanol [extracellular space]